Methionine Metabolism in Escherichia coli (genome 562.15193)
Subsystem of BiGGr 562_15193, a genome-scale metabolic model of Escherichia coli (genome 562.15193). It holds 19 reactions and 18 genes.

1. homoserine O-succinyltransferase (HSST), EC 2.3.1.46
   L-homoserine + succinyl-CoA(5-) -> coenzyme A(4-) + O-succinyl-L-homoserinate(1-)  (cytosol)
   Genes: EGCKKBID_03049

2. L-amino acid N-acyltransferase (METNA)
   acetyl-CoA(4-) + L-methionine <-> N-acetyl-L-methionine(1-) + coenzyme A(4-) + hydron  (cytosol)
   Genes: EGCKKBID_00420

3. 3-hydroxy-2,4-pentadione 5-phosphate thiolase (__Ecoli_panGEMs__PAI2T)
   3-hydroxy-5-phosphonooxypentane-2,4-dione + coenzyme A(4-) -> acetyl-CoA(4-) + glycerone phosphate(2-)  (cytosol)
   Genes: GAP

4. O-succinylhomoserine lyase (L-cysteine) (SHSL1), EC 2.5.1.48
   L-cysteine zwitterion + O-succinyl-L-homoserinate(1-) -> L-cystathionine + hydron + succinate(2-)  (cytosol)
   Genes: EGCKKBID_02972

5. cystathionine b-lyase (CYSTL), EC 4.4.1.8
   L-cystathionine + H2O -> L-homocysteine zwitterion + ammonium + pyruvate  (cytosol)
   Genes: EGCKKBID_02007 or EGCKKBID_00533

6. homocysteine S-methyltransferase (HCYSMT), EC 2.1.1, 2.1.1.10
   (S)-S-adenosyl-L-methionine + L-homocysteine zwitterion -> S-adenosyl-L-homocysteine zwitterion + hydron + L-methionine  (cytosol)
   Genes: EGCKKBID_00169

7. S-adenosylhomocysteine nucleosidase (AHCYSNS), EC 3.2.2.9
   S-adenosyl-L-homocysteine zwitterion + H2O -> adenine + S-(5-deoxy-D-ribos-5-yl)-L-homocysteine  (cytosol)
   Genes: EGCKKBID_03709

8. S-ribosylhomocysteine cleavage enzyme (RHCCE), EC 4.4.1.21
   S-(5-deoxy-D-ribos-5-yl)-L-homocysteine -> (S)-4,5-dihydroxypentane-2,3-dione + L-homocysteine zwitterion  (cytosol)
   Genes: EGCKKBID_01675

9. autoinducer-2 kinase (AI2K)
   ATP(4-) + (S)-4,5-dihydroxypentane-2,3-dione -> ADP(3-) + (2S)-2-hydroxy-3,4-diketopentyl phosphate(2-) + hydron  (cytosol)
   Genes: GAP

10. Phospho-AI-2 isomerase (__Ecoli_panGEMs__PAI2I)
   (2S)-2-hydroxy-3,4-diketopentyl phosphate(2-) -> 3-hydroxy-5-phosphonooxypentane-2,4-dione  (cytosol)
   Genes: GAP

11. 4,5-dihydroxy-2,3-pentanedione cyclization (spontaneous) (DHPTDCs2)
   (S)-4,5-dihydroxypentane-2,3-dione -> (2R,4S)-2-methyl-2,4-dihydroxydihydrofuran-3-one  (cytosol)
   Genes: GAP

12. (2R,4S)-2-methyl-2,3,3,4-tetrahydroxytetrahydrofuran synthesis (spontaneous) (MTHTHFSs)
   H2O + (2R,4S)-2-methyl-2,4-dihydroxydihydrofuran-3-one -> (2R,4S)-2-methyltetrahydrofuran-2,3,3,4-tetrol  (cytosol)
   Genes: GAP

13. Methionine synthase (__Ecoli_panGEMs__METS)
   5-Methyltetrahydrofolate + L-homocysteine zwitterion -> hydron + L-methionine + (6S)-5,6,7,8-tetrahydrofolate(2-)  (cytosol)
   Genes: EGCKKBID_03054 or EGCKKBID_02844

14. methionine adenosyltransferase (METAT), EC 2.5.1.6
   ATP(4-) + H2O + L-methionine -> (S)-S-adenosyl-L-methionine + phosphate + diphosphate(3-)  (cytosol)
   Genes: EGCKKBID_01949

15. methionine oxidation (spontaneous) (METOX1s)
   hydrogen peroxide + L-methionine -> H2O + L-methionine (S)-S-oxide  (cytosol)
   Genes: GAP

16. L-methionine-S-oxide reductase (__Ecoli_panGEMs__METSOXR1)
   Reduced thioredoxin + L-methionine (S)-S-oxide -> Oxidized thioredoxin + H2O + L-methionine  (cytosol)
   Genes: (EGCKKBID_01609 and EGCKKBID_03301) or (EGCKKBID_02793 and EGCKKBID_03301) or (EGCKKBID_02563 and EGCKKBID_01609) or (EGCKKBID_02563 and EGCKKBID_02793)

17. methionine oxidation 2 (spontaneous) (METOX2s)
   hydrogen peroxide + L-methionine -> H2O + L-methionine (R)-S-oxide  (cytosol)
   Genes: GAP

18. L-methionine-R-sulfoxide reductase (__Ecoli_panGEMs__METSOXR2)
   Reduced thioredoxin + L-methionine (R)-S-oxide -> Oxidized thioredoxin + H2O + L-methionine  (cytosol)
   Genes: (EGCKKBID_01609 and EGCKKBID_00687) or (EGCKKBID_02793 and EGCKKBID_00687) or (EGCKKBID_00734 and EGCKKBID_02793) or (EGCKKBID_00734 and EGCKKBID_01609)

19. Homocysteine Methyltransferase (HCYSMT2), EC 2.1.1.10
   L-homocysteine zwitterion + S-methyl-L-methionine -> hydron + 2 L-methionine  (cytosol)
   Genes: EGCKKBID_00169